Terpenoid backbone biosynthesis in Candidatus Vesicomyidisocius calyptogenae
Subsystem of KBase model GCF_000010405.1, a genome-scale metabolic model of Candidatus Vesicomyidisocius calyptogenae. It holds 12 reactions and 7 genes.
The model file names no subsystems; reactions are grouped by the subsystem or pathway that their identifiers have in BiGG, VMH, KEGG or MetaCyc, so a group may be only a fragment of its pathway.

1. dimethyallyl diphosphate:NADP+ oxidoreductase, EC 1.17.1.2
   NADPH + H+ + 1-Hydroxy-2-methyl-2-butenyl 4-diphosphate -> H2O + NADP + DMAPP  (cytosol)
   Genes: COSY_RS04655

2. Dimethylallyl-diphosphate:isopentenyl-diphosphate, EC 2.5.1.1
   Isopentenyldiphosphate + DMAPP -> PPi + H+ + Geranyldiphosphate  (cytosol)
   Genes: COSY_RS02210 and COSY_RS01660

3. Geranyl-diphosphate:isopentenyl-diphosphate geranyltrans-transferase, EC 2.5.1.10
   Isopentenyldiphosphate + Geranyldiphosphate -> PPi + H+ + Farnesyldiphosphate  (cytosol)
   Genes: COSY_RS02210 and COSY_RS01660

4. trans,trans-Farnesyl-diphosphate:isopentenyl-diphosphate farnesyltranstransferase, EC 2.5.1.29
   Isopentenyldiphosphate + Farnesyldiphosphate -> PPi + H+ + Geranylgeranyl diphosphate  (cytosol)
   Genes: COSY_RS01660

5. Undecaprenyl diphosphate synthase, EC 2.5.1.31
   8 Isopentenyldiphosphate + Farnesyldiphosphate <-> 8 PPi + 8 H+ + Bactoprenyl diphosphate  (cytosol)
   Genes: COSY_RS00135

6. 1-Deoxy-D-xylulose-5-phosphate isomeroreductase, EC 1.1.1.267
   NADP + 2-C-methyl-D-erythritol4-phosphate <-> NADPH + H+ + 1-deoxy-D-xylulose5-phosphate  (cytosol)
   Genes: COSY_RS00125

7. 1-hydroxy-2-methyl-2-(E)-butenyl 4-diphosphate reductase (dmpp), EC 1.17.1.2
   NADH + H+ + 1-Hydroxy-2-methyl-2-butenyl 4-diphosphate -> H2O + NAD + DMAPP  (cytosol)
   Genes: COSY_RS04655

8. isopentenyl-diphosphate:NAD+ oxidoreductase, EC 1.17.1.2
   NADH + H+ + 1-Hydroxy-2-methyl-2-butenyl 4-diphosphate -> H2O + NAD + Isopentenyldiphosphate  (cytosol)
   Genes: COSY_RS04655

9. CTP: 2-C-Methyl-D-erythritol 4-phosphate cytidylyltransferase, EC 2.7.7.60
   CTP + 2-C-methyl-D-erythritol4-phosphate <-> PPi + 4--cytidine5-diphospho-2-C-methyl-D-erythritol  (cytosol)
   Genes: COSY_RS03500

10. ATP:4-(Cytidine 5'-diphospho)-2-C-methyl-D-erythritol 2-phosphotransferase, EC 2.7.1.148
   ATP + 4--cytidine5-diphospho-2-C-methyl-D-erythritol -> ADP + H+ + 2-phospho-4--cytidine5-diphospho-2-C-methyl-D-erythritol  (cytosol)

11. 2-Phospho-4-(cytidine 5'-diphospho)-2-C-methyl-D-erythritol CMP-lyase (cyclizing), EC 4.6.1.12
   2-phospho-4--cytidine5-diphospho-2-C-methyl-D-erythritol <-> CMP + 2-C-methyl-D-erythritol2-4-cyclodiphosphate  (cytosol)
   Genes: COSY_RS03505

12. isopentenyl-diphosphate:NAD(P)+ oxidoreductase, EC 1.17.1.2
   NADPH + H+ + 1-Hydroxy-2-methyl-2-butenyl 4-diphosphate -> H2O + NADP + Isopentenyldiphosphate  (cytosol)
   Genes: COSY_RS04655

Genes: COSY_RS04655, COSY_RS01660, COSY_RS00125, COSY_RS03505, COSY_RS03500, COSY_RS02210, COSY_RS00135